A KEGG organism pathway
Organism: Chlamydia trachomatis RC-J/953 (Prokaryotes > Bacteria > Chlamydiota > Chlamydia)
Genes are placed on KEGG's reference pathway by orthology. The organism may not use every step.

Reactions:
  Glycine => L-Serine. 5,10-Methylenetetrahydrofolate + Glycine + H2O <=> Tetrahydrofolate + L-Serine (R00945, EC 2.1.2.1). Catalysed by glycine hydroxymethyltransferase: CTRC953_02245.
  2-Phospho-D-glycerate <=> Phosphoenolpyruvate. 2-Phospho-D-glycerate <=> Phosphoenolpyruvate + H2O (R00658, EC 4.2.1.11). Catalysed by enolase 1/2/3: eno (CTRC953_03080).
  Oxaloacetate => (S)-Malate. (S)-Malate + NAD+ <=> Oxaloacetate + NADH + H+ (R00342, EC 1.1.1.37). Catalysed by malate dehydrogenase: CTRC953_01950.
  (2R)-3-Sulfolactate => 3-Sulfopyruvate. (2R)-3-Sulfolactate + NAD+ <=> 3-Sulfopyruvate + NADH + H+ (R07136, EC 1.1.1.37). Catalysed by malate dehydrogenase: CTRC953_01950.
  Glycerone phosphate <=> D-Fructose 1,6-bisphosphate. D-Fructose 1,6-bisphosphate <=> Glycerone phosphate + D-Glyceraldehyde 3-phosphate (R01068, EC 4.1.2.13). Catalysed by fructose-bisphosphate aldolase, class I: CTRC953_01105.
  D-Fructose 6-phosphate => D-Fructose 1,6-bisphosphate. ATP + D-Fructose 6-phosphate <=> ADP + D-Fructose 1,6-bisphosphate (R00756, EC 2.7.1.11). Catalysed by 6-phosphofructokinase 1: CTRC953_01055.
  L-Serine => 5,10-Methylenetetrahydromethanopterin. L-Serine + 5,6,7,8-Tetrahydromethanopterin <=> 5,10-Methylenetetrahydromethanopterin + Glycine + H2O (R09099, EC 2.1.2.1). Catalysed by glycine hydroxymethyltransferase: CTRC953_02245.
  2-Phospho-D-glycerate <=> 3-Phospho-D-glycerate (R01518, EC 5.4.2.11). Catalysed by 2,3-bisphosphoglycerate-dependent phosphoglycerate mutase: CTRC953_03805.

The pathway described above: Methane metabolism - Chlamydia trachomatis RC-J/953
KEGG pathway cthj00680
Class: Metabolism > Energy metabolism

Methane is metabolized principally by methanotrophs and methanogens in the global carbon cycle. Methanotrophs consume methane as the only source of carbon, while methanogens produce methane as a metabolic byproduct. Methylotrophs, which are microorganisms that can obtain energy for growth by oxidizing one-carbon compounds, such as methanol and methane, are situated between methanotrophs and methanogens. Methanogens can obtain energy for growth by converting a limited number of substrates to methane under anaerobic conditions. Three types of methanogenic pathways are known: CO2 to methane, methanol to methane, and acetate to methane. Methanogens use 2-mercaptoethanesulfonate (CoM; coenzyme M) as the terminal methyl carrier in methanogenesis and have four enzymes for CoM biosynthesis. Coenzyme B-Coenzyme M heterodisulfide reductase (Hdr), requiring for the final reaction steps of methanogenic pathway, is divided into two types: cytoplasmic HdrABC in most methanogens and membrane-bound HdrED in Methanosarcina species. In methanotrophs and methyltrophs methane is oxidized to form formaldehyde, which is at the diverging point for further oxidation to CO2 for energy source and assimilation for biosynthesis. There are three pathways that convert formaldehyde to C2 or C3 compounds: serine pathway, ribulose monophosphate pathway, and xylulose monophosphate pathway. The first two pathways are found in prokaryotes and the third is found in yeast. As a special case of methylotrophs, various amines can be used as carbon sources in trimethylamine metabolism.
